L-tryptophan degradation X (mammalian, via tryptamine) in an organism or community that the file does not name
Subsystem of C_symbiosum (DriesClose/Validation-PaRMMoSaHN), a genome-scale metabolic model of an organism or community that the file does not name. It holds 44 reactions and 5 genes.

1. 2,5-dioxopentanoate:NADP+ 5-oxidoreductase, EC 1.2.1.3, 1.1.1.70
   H2O + NADP + 2,5-Dioxopentanoate ⇌ 2 H+ + 2-Oxoglutarate + NADPH  (cytosol)
   Genes: NOEMGP_11310

2. Acetaldehyde:NAD+ oxidoreductase, EC 1.2.1.3, 1.1.1.70
   H2O + NAD + Acetaldehyde → 2 H+ + NADH + Acetate  (cytosol)
   Genes: NOEMGP_11310

3. 3-aminopropanal:NAD+ oxidoreductase, EC 1.2.1.3, 1.1.1.70
   2 H+ + NADH + beta-Alanine ⇌ H2O + NAD + 3-Aminopropanal  (cytosol)
   Genes: NOEMGP_11310

4. D-Glyceraldehyde:NAD+ oxidoreductase, EC 1.2.1.3, 1.1.1.70
   H2O + NAD + D-Glyceraldehyde → 2 H+ + NADH + Glycerate  (cytosol)
   Genes: NOEMGP_11310

5. 4-Aminobutyraldehyde:NAD+ oxidoreductase, EC 1.2.1.3, 1.1.1.70
   H2O + NADP + 4-Aminobutanal → 2 H+ + NADPH + GABA  (cytosol)
   Genes: NOEMGP_11310

6. Tryptamine:oxygen oxidoreductase(deaminating)(flavin-containing), EC 1.4.3.4, 1.4.3.9
   H2O + O2 + Tryptamine → H2O2 + NH3 + Indoleacetaldehyde  (cytosol)
   Genes: NOEMGP_16525

7. Indole-3-acetaldehyde:NAD+ oxidoreductase, EC 1.2.1.3, 1.1.1.70
   H2O + NAD + Indoleacetaldehyde ⇌ 2 H+ + NADH + Indoleacetate  (cytosol)
   Genes: NOEMGP_11310

8. indole-3-ethanol:NADP+ oxidoreductase, EC 1.1.1.2
   NADP + Tryptophol ⇌ H+ + NADPH + Indoleacetaldehyde  (cytosol)
   Genes: NOEMGP_01005 or NOEMGP_01010 or NOEMGP_06640

9. Tyramine:oxygen oxidoreductase(deaminating)(flavin-containing), EC 1.4.3.4, 1.4.3.9
   H2O + O2 + Tyramine → H2O2 + NH3 + 4-Hydroxyphenylacetaldehyde  (cytosol)
   Genes: NOEMGP_16525

10. Aminoacetone:oxygen oxidoreductase(deaminating)(flavin-containing), EC 1.4.3.4, 1.4.3.9
   H2O + O2 + Aminoacetone → H2O2 + NH3 + 2-Oxopropanal  (cytosol)
   Genes: NOEMGP_16525

11. ALDEHYDE DEHYDROGENASE, EC 1.2.1.3, 1.1.1.70
   H2O + NAD + 2-Oxopropanal → 2 H+ + Pyruvate + NADH  (cytosol)
   Genes: NOEMGP_11310

12. 4-[(1R)-2-Amino-1-hydroxyethyl]-1,2-benzenediol:oxygen oxidoreductase(deaminating)(flavin-containing), EC 1.4.3.4, 1.4.3.9
   H2O + O2 + Arterenol → H2O2 + NH3 + 3,4-Dihydroxymandelaldehyde  (cytosol)
   Genes: NOEMGP_16525

13. 3,4-Dihydroxymandelaldehyde:NAD+ oxidoreductase, EC 1.2.1.3, 1.1.1.70
   H2O + NAD + 3,4-Dihydroxymandelaldehyde ⇌ 2 H+ + NADH + Dihydroxymandelic acid  (cytosol)
   Genes: NOEMGP_11310

14. 4-aminobutanal:NAD+ 1-oxidoreductase, EC 1.2.1.3, 1.1.1.70
   H2O + NAD + 4-Aminobutanal → 2 H+ + NADH + GABA  (cytosol)
   Genes: NOEMGP_11310

15. Phenethylamine:oxygen oxidoreductase (deaminating), EC 1.4.3.4, 1.4.3.9
   H2O + O2 + Phenethylamine → H2O2 + NH3 + alpha-Tolualdehyde  (cytosol)
   Genes: NOEMGP_16525

16. 5-Hydroxytryptamine:oxygen oxidoreductase(deaminating)(flavin-containing), EC 1.4.3.4, 1.4.3.9
   H2O + O2 + Serotonin → H2O2 + NH3 + 5-Hydroxyindoleacetaldehyde  (cytosol)
   Genes: NOEMGP_16525

17. 5-Hydroxyindoleacetaldehyde:NAD+ oxidoreductase, EC 1.2.1.3, 1.1.1.70
   H2O + NAD + 5-Hydroxyindoleacetaldehyde ⇌ 2 H+ + NADH + 5-Hydroxyindoleacetate  (cytosol)
   Genes: NOEMGP_11310

18. 4-[(1R)-1-Hydroxy-2-(methylamino)ethyl]-1,2-benzenediol:oxygen oxidoreductase(deaminating)(flavin-containing), EC 1.4.3.4, 1.4.3.9
   H2O + O2 + L-Adrenaline → H2O2 + Methanamine + 3,4-Dihydroxymandelaldehyde  (cytosol)
   Genes: NOEMGP_16525

19. 2-Propyn-1-al:NAD+ oxidoreductase, EC 1.2.1.3, 1.1.1.70
   H2O + NAD + 2-Propyn-1-al ⇌ 2 H+ + NADH + Propynoate  (cytosol)
   Genes: NOEMGP_11310

20. D-Glucuronolactone:NAD+ oxidoreductase, EC 1.2.1.3, 1.1.1.70
   2 H2O + NAD + Glucurone → 3 H+ + NADH + D-Glucarate  (cytosol)
   Genes: NOEMGP_11310

21. 4-Trimethylammoniobutanal:NAD+ 1-oxidoreductase, EC 1.2.1.3, 1.1.1.70
   H2O + NAD + 4-Trimethylammoniobutanal ⇌ 2 H+ + NADH + gamma-butyrobetaine  (cytosol)
   Genes: NOEMGP_11310

22. (S)-Methylmalonate semialdehyde:NAD+ oxidoreductase, EC 1.2.1.3, 1.1.1.70
   H2O + NAD + 3-Oxo-2-methylpropanoate ⇌ 2 H+ + NADH + Methylmalonate  (cytosol)
   Genes: NOEMGP_11310

23. N-Acetylputrescine:oxygen oxidoreductase(deaminating)(flavin-containing), EC 1.4.3.4, 1.4.3.9
   H2O + O2 + N-Acetylputrescine → H2O2 + NH3 + N4-Acetylaminobutanal  (cytosol)
   Genes: NOEMGP_16525

24. N4-Acetylaminobutanal:NAD+ oxidoreductase, EC 1.2.1.3, 1.1.1.70
   H2O + NAD + N4-Acetylaminobutanal ⇌ 2 H+ + NADH + 4-Acetamidobutanoate  (cytosol)
   Genes: NOEMGP_11310

25. Imidazole acetaldehyde:NAD+ oxidoreductase, EC 1.2.1.3, 1.1.1.70
   H2O + NAD + Imidazole acetaldehyde ⇌ 2 H+ + NADH + 4-Imidazoleacetate  (cytosol)
   Genes: NOEMGP_11310

26. 4-(2-Aminoethyl)-1,2-benzenediol:oxygen oxidoreductase(deaminating)(flavin-containing), EC 1.4.3.4, 1.4.3.9
   H2O + O2 + Dopamine → H2O2 + NH3 + Protocatechuatealdehyde  (cytosol)
   Genes: NOEMGP_16525

27. 3,4-Dihydroxyphenylacetaldehyde:NAD+ oxidoreductase, EC 1.2.1.3, 1.1.1.70
   H2O + NAD + Protocatechuatealdehyde ⇌ 2 H+ + NADH + Homoprotocatechuate  (cytosol)
   Genes: NOEMGP_11310

28. 3alpha,7alpha-Dihydroxy-5beta-cholestan-26-al:NAD+ oxidoreductase, EC 1.2.1.3, 1.1.1.70
   H2O + NAD + 3alpha,7alpha-Dihydroxy-5beta-cholestan-26-al ⇌ 2 H+ + NADH + 3alpha,7alpha-Dihydroxy-5beta-cholestanate  (cytosol)
   Genes: NOEMGP_11310

29. N-Methylhistamine:oxygen oxidoreductase (deaminating) (copper-containing), EC 1.4.3.4, 1.4.3.9
   H2O + O2 + 3-Methylhistamine → H2O2 + NH3 + Methylimidazoleacetaldehyde  (cytosol)
   Genes: NOEMGP_16525

30. 3-Methoxytyramine:oxygen oxidoreductase (deaminating) (copper-containing), EC 1.4.3.4, 1.4.3.9
   H2O + O2 + 3-Methoxytyramine → H2O2 + NH3 + 3-Methoxy-4-hydroxyphenylacetaldehyde  (cytosol)
   Genes: NOEMGP_16525

31. L-Normetanephrine:oxygen oxidoreductase (deaminating) (copper-containing), EC 1.4.3.4, 1.4.3.9
   H2O + O2 + L-Normetanephrine → H2O2 + NH3 + 3-Methoxy-4-hydroxyphenylglycolaldehyde  (cytosol)
   Genes: NOEMGP_16525

32. 3-Methoxy-4-hydroxyphenylglycolaldehyde:NAD+ oxidoreductase, EC 1.2.1.3, 1.1.1.70
   H2O + NAD + 3-Methoxy-4-hydroxyphenylglycolaldehyde ⇌ 2 H+ + NADH + Vanillylmandelic acid  (cytosol)
   Genes: NOEMGP_11310

33. L-Metanephrine:oxygen oxidoreductase (deaminating) (flavin-containing), EC 1.4.3.4, 1.4.3.9
   H2O + O2 + L-Metanephrine → H2O2 + Methanamine + 3-Methoxy-4-hydroxyphenylglycolaldehyde  (cytosol)
   Genes: NOEMGP_16525

34. 3-Hydroxykynurenamine:oxygen oxidoreductase(deaminating)(flavin-containing), EC 1.4.3.4, 1.4.3.9
   O2 + 3-Hydroxykynurenamine → H2O2 + NH3 + Quinoline-4,8-diol  (cytosol)
   Genes: NOEMGP_16525

35. 5-Hydroxykynurenamine:oxygen oxidoreductase(deaminating)(flavin-containing), EC 1.4.3.4, 1.4.3.9
   O2 + 5-Hydroxykynurenamine → H2O2 + NH3 + Quinoline-4,6-diol  (cytosol)
   Genes: NOEMGP_16525

36. Chloroacetaldehyde:NAD+ oxidoreductase, EC 1.2.1.3, 1.1.1.70
   H2O + NAD + 2-Chloroethanal ⇌ 2 H+ + NADH + Chloroacetic acid  (cytosol)
   Genes: NOEMGP_11310

37. Aldehyde:NAD+ oxidoreductase, EC 1.2.1.3, 1.1.1.70
   H2O + NAD + Perillaldehyde ⇌ 2 H+ + NADH + Perillic acid  (cytosol)
   Genes: NOEMGP_11310

38. 1-octanal dehydrogenase (NAD+), EC 1.2.1.3, 1.1.1.70
   H2O + NAD + octanal ⇌ 2 H+ + NADH + octanoate  (cytosol)
   Genes: NOEMGP_11310

39. fatty aldehyde dehydrogenase, EC 1.2.1.3, 1.1.1.70
   H2O + NAD + 1-Octanal ⇌ 2 H+ + NADH + octanoate  (cytosol)
   Genes: NOEMGP_11310

40. didemethylcitalopram:oxygen oxidoreductase(deaminating)(flavin-containing), EC 1.4.3.4, 1.4.3.9
   H2O + O2 + Didemethylcitalopram → H2O2 + NH3 + Citalopram aldehyde  (cytosol)
   Genes: NOEMGP_16525

41. Citalopram:oxygen oxidoreductase(deaminating)(flavin-containing), EC 1.4.3.4, 1.4.3.9
   H2O + O2 + Citalopram → H2O2 + Citalopram aldehyde + (CH3)2NH  (cytosol)
   Genes: NOEMGP_16525

42. Demethylcitalopram:oxygen oxidoreductase(deaminating)(flavin-containing), EC 1.4.3.4, 1.4.3.9
   H2O + O2 + Demethylcitalopram → H2O2 + Methanamine + Citalopram aldehyde  (cytosol)
   Genes: NOEMGP_16525

43. aldehyde dehydrogenase, putative / antiquitin, putative, EC 1.2.1.3, 1.1.1.70
   H2O + NADP + Acetaldehyde → 2 H+ + NADPH + Acetate  (cytosol)
   Genes: NOEMGP_11310

44. 3-Butyn-1-al:NAD+ oxidoreductase, EC 1.2.1.3, 1.1.1.70
   H2O + NAD + 3-Butyn-1-al ⇌ 2 H+ + NADH + 3-Butynoate  (cytosol)
   Genes: NOEMGP_11310

Genes: NOEMGP_11310, NOEMGP_16525, NOEMGP_01005, NOEMGP_01010, NOEMGP_06640